Cardiolipin Biosynthesis CL(14:0/16:0/20:2(11Z,14Z)/20:4(5Z,8Z,11Z,14Z)) (PW201558)

Organism: Homo sapiens
Category: Metabolic

Reactions among these elements
1. Dihydroxyacetone phosphate + NADH => Glycerol 3-phosphate + NAD; catalyst: Glycerol-3-phosphate dehydrogenase [NAD(+)], cytoplasmic (GPD1)
2. CDP-DG(14:0/16:0) + Glycerol 3-phosphate => PGP(14:0/16:0) + Cytidine monophosphate; catalyst: CDP-diacylglycerol--glycerol-3-phosphate 3-phosphatidyltransferase, mitochondrial
3. Tetradecanoyl-CoA  + Glycerol 3-phosphate => Coenzyme A + LysoPA(14:0/0:0); catalyst: Glycerol-3-phosphate acyltransferase (GPAM), glycerol-3-phosphate acyltransferase

Proteins
Glycerol-3-phosphate dehydrogenase [NAD(+)], cytoplasmic (GPD1, P21695); 1-Acyl-sn-glycerol-3-phosphate acyltransferase epsilon (AGPAT5, Q9NUQ2); Phosphatidate cytidylyltransferase 2 (CDS2, O95674); CDP-diacylglycerol--glycerol-3-phosphate 3-phosphatidyltransferase, mitochondrial (PGS1, Q32NB8); Phosphatidylglycerophosphatase and protein-tyrosine phosphatase 1 (PTPMT1, Q8WUK0); Cardiolipin synthase (CRLS1, Q9UJA2); Glycerol-3-phosphate acyltransferase

Genes in the diagram
GPAM

Metabolites
CDP-DG(14:0/16:0); Coenzyme A; Cytidine monophosphate; Cytidine triphosphate; Dihydroxyacetone phosphate; Glycerol 3-phosphate; Hydrogen Ion; LysoPA(14:0/0:0); NAD; NADH; PA(14:0/16:0); PG(16:0/16:0); PGP(14:0/16:0); Phosphate; Pyrophosphate; Tetradecanoyl-CoA ; Water

Description
Cardiolipin (CL) is an important component of the inner mitochondrial membrane where it constitutes about 20% of the total lipid composition. It is essential for the optimal function of numerous enzymes that are involved in mitochondrial energy metabolism (Wikipedia). Cardiolipin biosynthesis occurs mainly in the mitochondria, but there also exists an alternative synthesis route for CDP-diacylglycerol that takes place in the endoplasmic reticulum. This second route may supplement this pathway. All membrane-localized enzymes are coloured dark green in the image. First, dihydroxyacetone phosphate (or glycerone phosphate) from glycolysis is used by the cytosolic enzyme glycerol-3-phosphate dehydrogenase [NAD(+)] to synthesize sn-glycerol 3-phosphate. Second, the mitochondrial outer membrane enzyme glycerol-3-phosphate acyltransferase esterifies an acyl-group to the sn-1 position of sn-glycerol 3-phosphate to form 1-acyl-sn-glycerol 3-phosphate (lysophosphatidic acid or LPA). Third, the enzyme 1-acyl-sn-glycerol-3-phosphate acyltransferase converts LPA into phosphatidic acid (PA or 1,2-diacyl-sn-glycerol 3-phosphate) by esterifying an acyl-group to the sn-2 position of the glycerol backbone. PA is then transferred to the inner mitochondrial membrane to continue cardiolipin synthesis. Fourth, magnesium-dependent phosphatidate cytidylyltransferase catalyzes the conversion of PA into CDP-diacylglycerol. Fifth, CDP-diacylglycerol--glycerol-3-phosphate 3-phosphatidyltransferase synthesizes phosphatidylglycerophosphate (PGP). Sixth, phosphatidylglycerophosphatase and protein-tyrosine phosphatase dephosphorylates PGP to form phosphatidylglycerol (PG). Last, cardiolipin synthase catalyzes the synthesis of cardiolipin by transferring a phosphatidyl group from a second CDP-diacylglycerol to PG. It requires a divalent metal cation cofactor.

References
PMID 16678169, PMID 21173190, PMID 22409430, PMID 16460752